KBase model GCF_000212375.1: Glycerophospholipid metabolism
Organism: Porphyromonas asaccharolytica DSM 20707
32 reactions and 5 genes.
The model file names no subsystems; reactions are grouped by the subsystem or pathway that their identifiers have in BiGG, VMH, KEGG or MetaCyc, so a group may be only a fragment of its pathway.

- H+ + Myristoyl-ACP + 1-tetradecanoyl-sn-glycerol 3-phosphate -> ACP + 1,2-ditetradecanoyl-sn-glycerol 3-phosphate in the cytosol. 1-tetradecanoyl-sn-glycerol 3-phosphate O-acyltransferase (n-C14:0) (EC 2.3.1.51), encoded by PORAS_RS07285.
- CTP + 1,2-ditetradecanoyl-sn-glycerol 3-phosphate <-> PPi + H+ + CDP-1,2-ditetradecanoylglycerol in the cytosol. CDP-diacylglycerol synthetase (n-C14:0) (EC 2.7.7.41), encoded by PORAS_RS04425.
- L-Serine + CDP-1,2-ditetradecanoylglycerol -> CMP + 2 H+ + phosphatidylserine ditetradecanoyl in the cytosol. Phosphatidylserine syntase (n-C14:0) (EC 2.7.8.8), encoded by PORAS_RS05520.
- 2 H+ + phosphatidylserine ditetradecanoyl <-> CO2 + phosphatidylethanolamine ditetradecanoyl in the cytosol. Phosphatidylserine decarboxylase (n-C14:0) (EC 4.1.1.65), encoded by PORAS_RS05515.
- NADP + Glycerol-3-phosphate <-> NADPH + H+ + Glycerone-phosphate in the cytosol. sn-Glycerol-3-phosphate:NADP+ 2-oxidoreductase (EC 1.1.1.94), encoded by PORAS_RS07430.
- NAD + Glycerol-3-phosphate <-> NADH + H+ + Glycerone-phosphate in the cytosol. sn-Glycerol-3-phosphate:NAD+ 2-oxidoreductase (EC 1.1.1.8, 1.1.1.94), encoded by PORAS_RS07430.
- H+ + Dodecanoyl-ACP + 1-dodecanoyl-sn-glycerol 3-phosphate -> ACP + 1,2-didodecanoyl-sn-glycerol 3-phosphate in the cytosol. 1-tetradecanoyl-sn-glycerol 3-phosphate O-acyltransferase (n-C12:0) (EC 2.3.1.51), encoded by PORAS_RS07285.
- CTP + 1,2-didodecanoyl-sn-glycerol 3-phosphate <-> PPi + H+ + CDP-1,2-didodecanoylglycerol in the cytosol. CDP-diacylglycerol synthetase (n-C12:0) (EC 2.7.7.41), encoded by PORAS_RS04425.
- L-Serine + CDP-1,2-didodecanoylglycerol -> CMP + 2 H+ + phosphatidylserine didodecanoyl in the cytosol. Phosphatidylserine syntase (n-C12:0) (EC 2.7.8.8), encoded by PORAS_RS05520.
- 2 H+ + phosphatidylserine didodecanoyl <-> CO2 + phosphatidylethanolamine didodecanoyl in the cytosol. Phosphatidylserine decarboxylase (n-C12:0) (EC 4.1.1.65), encoded by PORAS_RS05515.
- H+ + Palmitoyl-ACP + 1-hexadecanoyl-sn-glycerol 3-phosphate -> ACP + 1,2-dihexadecanoyl-sn-glycerol 3-phosphate in the cytosol. 1-hexadecanoyl-sn-glycerol 3-phosphate O-acyltransferase (n-C16:0) (EC 2.3.1.51), encoded by PORAS_RS07285.
- CTP + 1,2-dihexadecanoyl-sn-glycerol 3-phosphate <-> PPi + H+ + CDP-1,2-dihexadecanoylglycerol in the cytosol. CDP-diacylglycerol synthetase (n-C16:0) (EC 2.7.7.41), encoded by PORAS_RS04425.
- L-Serine + CDP-1,2-dihexadecanoylglycerol -> CMP + 2 H+ + phosphatidylserine dihexadecanoyl in the cytosol. Phosphatidylserine syntase (n-C16:0) (EC 2.7.8.8), encoded by PORAS_RS05520.
- 2 H+ + phosphatidylserine dihexadecanoyl <-> CO2 + phosphatidylethanolamine dihexadecanoyl in the cytosol. Phosphatidylserine decarboxylase (n-C16:0) (EC 4.1.1.65), encoded by PORAS_RS05515.
- H+ + Tetradecenoyl-ACP + 1-tetradec-7-enoyl-sn-glycerol 3-phosphate -> ACP + 1,2-ditetradec-7-enoyl-sn-glycerol 3-phosphate in the cytosol. 1-tetradec-7-enoyl-sn-glycerol 3-phosphate O-acyltransferase (n-C14:1) (EC 2.3.1.51), encoded by PORAS_RS07285.
- CTP + 1,2-ditetradec-7-enoyl-sn-glycerol 3-phosphate <-> PPi + H+ + CDP-1,2-ditetradec-7-enoylglycerol in the cytosol. CDP-diacylglycerol synthetase (n-C14:1) (EC 2.7.7.41), encoded by PORAS_RS04425.
- L-Serine + CDP-1,2-ditetradec-7-enoylglycerol -> CMP + 2 H+ + phosphatidylserine ditetradec-7-enoyl in the cytosol. Phosphatidylserine syntase (n-C14:1) (EC 2.7.8.8), encoded by PORAS_RS05520.
- 2 H+ + phosphatidylserine ditetradec-7-enoyl <-> CO2 + phosphatidylethanolamine ditetradec-7-enoyl in the cytosol. Phosphatidylserine decarboxylase (n-C14:1) (EC 4.1.1.65), encoded by PORAS_RS05515.
- H+ + Octadecenoyl-ACP + 1-octadec-11-enoyl-sn-glycerol 3-phosphate -> ACP + 1,2-dioctadec-11-enoyl-sn-glycerol 3-phosphate in the cytosol. 1-octadec-7-enoyl-sn-glycerol 3-phosphate O-acyltransferase (n-C18:1) (EC 2.3.1.51), encoded by PORAS_RS07285.
- CTP + 1,2-dioctadec-11-enoyl-sn-glycerol 3-phosphate <-> PPi + H+ + CDP-1,2-dioctadec-11-enoylglycerol in the cytosol. CDP-diacylglycerol synthetase (n-C18:1) (EC 2.7.7.41), encoded by PORAS_RS04425.
- L-Serine + CDP-1,2-dioctadec-11-enoylglycerol -> CMP + 2 H+ + phosphatidylserine dioctadec-11-enoyl in the cytosol. Phosphatidylserine syntase (n-C18:1) (EC 2.7.8.8), encoded by PORAS_RS05520.
- 2 H+ + phosphatidylserine dioctadec-11-enoyl <-> CO2 + phosphatidylethanolamine dioctadec-11-enoyl in the cytosol. Phosphatidylserine decarboxylase (n-C18:1) (EC 4.1.1.65), encoded by PORAS_RS05515.
- 2 H+ + Octadecanoyl-ACP + 1-octadecanoyl-sn-glycerol 3-phosphate -> ACP + 1,2-dioctadecanoyl-sn-glycerol 3-phosphate in the cytosol. 1-octadecanoyl-sn-glycerol 3-phosphate O-acyltransferase (n-C18:0) (EC 2.3.1.51), encoded by PORAS_RS07285.
- CTP + 1,2-dioctadecanoyl-sn-glycerol 3-phosphate <-> PPi + H+ + CDP-1,2-dioctadecanoylglycerol in the cytosol. CDP-diacylglycerol synthetase (n-C18:0) (EC 2.7.7.41), encoded by PORAS_RS04425.
- L-Serine + CDP-1,2-dioctadecanoylglycerol -> CMP + 2 H+ + phosphatidylserine dioctadecanoyl in the cytosol. Phosphatidylserine syntase (n-C18:0) (EC 2.7.8.8), encoded by PORAS_RS05520.
- 2 H+ + phosphatidylserine dioctadecanoyl <-> CO2 + phosphatidylethanolamine dioctadecanoyl in the cytosol. Phosphatidylserine decarboxylase (n-C18:0) (EC 4.1.1.65), encoded by PORAS_RS05515.
- 1,2-dioctadecanoyl-sn-glycerol 3-phosphate + Phosphatidylglycerol dioctadecanoyl -> H2O + cardiolipin tetraoctadecanoyl in the cytosol. cardiolipin hydrolase (periplasm, n-C18:0), no gene assigned.
- Glycerol + cardiolipin tetraoctadecanoyl -> 2 Phosphatidylglycerol dioctadecanoyl in the cytosol. cardiolipin synthase (periplasmic, n-C18:0), no gene assigned.
- H+ + Hexadecenoyl-ACP + 1-hexadec-9-enoyl-sn-glycerol 3-phosphate -> ACP + 1,2-dihexadec-9-enoyl-sn-glycerol 3-phosphate in the cytosol. 1-hexadec-7-enoyl-sn-glycerol 3-phosphate O-acyltransferase (n-C16:1) (EC 2.3.1.51), encoded by PORAS_RS07285.
- CTP + 1,2-dihexadec-9-enoyl-sn-glycerol 3-phosphate <-> PPi + H+ + CDP-1,2-dihexadec-9-enoylglycerol in the cytosol. CDP-diacylglycerol synthetase (n-C16:1) (EC 2.7.7.41), encoded by PORAS_RS04425.
- L-Serine + CDP-1,2-dihexadec-9-enoylglycerol -> CMP + 2 H+ + phosphatidylserine dihexadec-9-enoyl in the cytosol. Phosphatidylserine syntase (n-C16:1) (EC 2.7.8.8), encoded by PORAS_RS05520.
- 2 H+ + phosphatidylserine dihexadec-9-enoyl <-> CO2 + phosphatidylethanolamine dihexadec-9enoyl in the cytosol. Phosphatidylserine decarboxylase (n-C16:1) (EC 4.1.1.65), encoded by PORAS_RS05515.